One subsystem of Idiomarina loihiensis L2TR SEED model (ModelSEED/ProjectNotebooks), a genome-scale metabolic model of Idiomarina loihiensis L2TR: 9 reactions and 7 genes.

reaction | equation | compartment | EC | gene rule | PMID
Chorismate pyruvate-lyase (amino-accepting) | L-Glutamine + Chorismate => Pyruvate + L-Glutamate + H+ + Anthranilate | cytosol | 4.1.3.27 | peg.1622 and peg.1623 | -
N-(5-Phospho-D-ribosyl)anthranilate:pyrophosphate | Anthranilate + PRPP => PPi + N-5-phosphoribosyl-anthranilate | cytosol | 2.4.2.18 | peg.1624 | -
N-(5-Phospho-beta-D-ribosyl)anthranilate ketol-isomerase | N-5-phosphoribosyl-anthranilate <=> 1-(2-carboxyphenylamino)-1-deoxyribulose 5-phosphate | cytosol | 5.3.1.24 | peg.1625 | -
1-(2-Carboxyphenylamino)-1-deoxy-D-ribulose-5-phosphate | H+ + 1-(2-carboxyphenylamino)-1-deoxyribulose 5-phosphate => H2O + CO2 + Indoleglycerol phosphate | cytosol | 4.1.1.48 | peg.1625 | -
L-Serine hydro-lyase (adding indoleglycerol-phosphate) | L-Serine + Indoleglycerol phosphate <=> H2O + L-Tryptophan + Glyceraldehyde3-phosphate | cytosol | 4.2.1.20 | peg.1626 and peg.1627 | -
L-Serine hydro-lyase (adding indoleglycerol-phosphate) | L-Serine + indol <=> H2O + L-Tryptophan | cytosol | 4.2.1.20 | peg.1626 and peg.1627 | -
(1S,2R)-1-C-(indol-3-yl)glycerol 3-phosphate | Indoleglycerol phosphate <=> Glyceraldehyde3-phosphate + indol | cytosol | 4.1.2.8 | peg.1626 and peg.1627 | -
N-(5'-Phospho-D-ribosylformimino)-5-amino-1- | phosphoribosylformiminoaicar-phosphate <=> phosphoribulosylformimino-AICAR-phosphate | cytosol | 5.3.1.16 | peg.1765 | -
Chorismate pyruvate-lyase (amino-accepting) | NH3 + Chorismate => H2O + Pyruvate + H+ + Anthranilate | cytosol | 4.1.3.27 | peg.1622 and peg.1623 | -

Genes: peg.1625, peg.1626, peg.1627, peg.1622, peg.1623, peg.1765, peg.1624

Subsystem: Tryptophan synthesis